Lactobacillus kunkeei strain LAni (Tjmoutinho/Lactobacillus): Galactose metabolism
Organism: Apilactobacillus kunkeei
5 reactions and 3 genes.
The model file names no subsystems; reactions are grouped by the subsystem or pathway that their identifiers have in BiGG, VMH, KEGG or MetaCyc, so a group may be only a fragment of its pathway.

reaction | equation | compartment | EC | gene rule | PMID
rxn02316_c: UTP:D-Tagatose 6-phosphate 1-phosphotransferase | UTP + D-Tagatose 6-phosphate <-> UDP + H+ + D-Tagatose 1,6-biphosphate | cytosol | 2.7.1.11 | 148814_._11_._peg_._544 or 148814_._11_._peg_._970 | -
rxn02315_c: CTP:D-Tagatose 6-phosphate 1-phosphotransferase | CTP + D-Tagatose 6-phosphate <-> H+ + CDP + D-Tagatose 1,6-biphosphate | cytosol | 2.7.1.11 | 148814_._11_._peg_._544 or 148814_._11_._peg_._970 | -
rxn02314_c: ATP:D-tagatose-6-phosphate 1-phosphotransferase | ATP + D-Tagatose 6-phosphate <-> ADP + H+ + D-Tagatose 1,6-biphosphate | cytosol | 2.7.1.11, 2.7.1.144, 2.7.1.56 | 148814_._11_._peg_._544 or 148814_._11_._peg_._970 | -
rxn02317_c: ITP:D-Tagatose 6-phosphate 1-phosphotransferase | ITP + D-Tagatose 6-phosphate <-> H+ + IDP + D-Tagatose 1,6-biphosphate | cytosol | 2.7.1.11 | 148814_._11_._peg_._544 or 148814_._11_._peg_._970 | -
rxn00214_c: UDPglucose 4-epimerase | UDP-glucose <-> UDP-galactose | cytosol | 5.1.3.2 | 148814_._11_._peg_._1097 | -